Pseudomonas_aeruginosa_SPT18_SEED_model (liaochen1988/Source_code_for_Pseudomonas_Metabolomics_Paper): Carbon fixation in photosynthetic organisms
Organism: Pseudomonas aeruginosa
5 reactions and 6 genes.
The model file names no subsystems; reactions are grouped by the subsystem or pathway that their identifiers have in BiGG, VMH, KEGG or MetaCyc, so a group may be only a fragment of its pathway.

1. ATP:D-ribulose-5-phosphate 1-phosphotransferase (rxn01111_c0), EC 2.7.1.19
   ATP + D-Ribulose5-phosphate <=> ADP + H+ + D-Ribulose 1,5-bisphosphate  (cytosol_0)
   Genes: fig|287.6646.peg.3660

2. Sedoheptulose 1,7-bisphosphate D-glyceraldehyde-3-phosphate-lyase (rxn01334_c0), EC 4.1.2.-, 4.1.2.13
   Sedoheptulose 1,7-bisphosphate <=> Glycerone-phosphate + D-Erythrose4-phosphate  (cytosol_0)
   Genes: fig|287.6646.peg.627

3. D Fructose 6 phosphate D glyceraldehyde 3 phosphate glycolaldehyde transferase (rxn00785_c0), EC 2.2.1.1
   D-fructose-6-phosphate + Glyceraldehyde3-phosphate <=> D-Xylulose5-phosphate + D-Erythrose4-phosphate  (cytosol_0)
   Genes: fig|287.6646.peg.620

4. Sedoheptulose 1,7-bisphosphate 1-phosphohydrolase (rxn01345_c0), EC 3.1.3.11, 3.1.3.37
   H2O + Sedoheptulose 1,7-bisphosphate => Phosphate + Sedoheptulose7-phosphate  (cytosol_0)
   Genes: fig|287.6646.peg.6

5. D fructose 6 phosphate D erythrose 4 phosphate lyase adding phosphate acetyl phosphate forming (rxn00548_c0), EC 4.1.2.22
   Phosphate + D-fructose-6-phosphate => H2O + Acetylphosphate + D-Erythrose4-phosphate  (cytosol_0)
   Genes: fig|287.6646.peg.1469 or fig|287.6646.peg.2364

Genes: fig|287.6646.peg.3660, fig|287.6646.peg.627, fig|287.6646.peg.6, fig|287.6646.peg.1469, fig|287.6646.peg.2364, fig|287.6646.peg.620